sterculate biosynthesis in an organism or community that the file does not name
Subsystem of filtered-Reactions.tbl (DriesClose/Validation-PaRMMoSaHN), a genome-scale metabolic model of an organism or community that the file does not name. It holds 5 reactions and 1 gene.

reaction | equation | compartment | EC | gene rule | PMID
rxn06373_c0: S-Adenosyl-L-methionine:unsaturated-phospholipid methyltransferase (cyclizing) | S-Adenosyl-L-methionine + Phospholipid olefinic fatty acid → H+ + S-Adenosyl-homocysteine + Phospholipid cyclopropane fatty acid | cytosol | 2.1.1.79 | KDHFCO_11185 | -
rxn08206_c0: cyclopropane fatty acid synthase (Phosphatidylethanolamine, n-C16:0) | 2 S-Adenosyl-L-methionine + phosphatidylethanolamine dihexadec-9enoyl → 3 H+ + 2 S-Adenosyl-homocysteine + cyclopropane phosphatidylethanolamine dihexadec-9,10-cyclo-anoyl | cytosol | 2.1.1.79 | KDHFCO_11185 | -
rxn08207_c0: cyclopropane fatty acid synthase (Phosphatidylglycerol, n-C16:0) | 2 S-Adenosyl-L-methionine + Phosphatidylglycerol dihexadec-9-enoyl → 2 H+ + 2 S-Adenosyl-homocysteine + cyclopropane phosphatidylglycerol dihexadec-9,10-cyclo-anoyl | cytosol | 2.1.1.79 | KDHFCO_11185 | -
rxn08208_c0: cyclopropane fatty acid synthase (Phosphatidylethanolamine, n-C18:0) | 2 S-Adenosyl-L-methionine + phosphatidylethanolamine dioctadec-11-enoyl → 3 H+ + 2 S-Adenosyl-homocysteine + cyclopropane phosphatidylethanolamine dioctadec-11,12-cyclo-anoyl | cytosol | 2.1.1.79 | KDHFCO_11185 | -
rxn08209_c0: cyclopropane fatty acid synthase (Phosphatidylglycerol, n-C18:0) | 2 S-Adenosyl-L-methionine + Phosphatidylglycerol dioctadec-11-enoyl → 2 H+ + 2 S-Adenosyl-homocysteine + cyclopropane phosphatidylglycerol dioctadec-11,12-cyclo-anoyl | cytosol | 2.1.1.79 | KDHFCO_11185 | -